One subsystem of Path2Models BMID000000142464, a genome-scale metabolic model of Legionella pneumophila subsp. pneumophila (strain Philadelphia 1 / ATCC 33152 / DSM 7513): 15 reactions and 15 genes.
The model assigns no subsystems; reactions are grouped by the KEGG pathway of their KEGG reaction, so a group may be only a fragment of its pathway. Arrows are two-way because the pipeline did not curate directions.

1. 4-imidazolone-5-propanoate amidohydrolase, EC 3.5.2.7
   H(+) + H2O + 4-Imidazolone-5-propanoate <=> H(+) + N-formimidoyl-L-glutamate(1-)  (intracellular)
   Genes: LPE509_02501

2. N-Formimino-L-glutamate formiminohydrolase, EC 3.5.3.8
   H2O + N-formimidoyl-L-glutamate(1-) <=> formamide + L-glutamate  (intracellular)
   Genes: LPE509_02503

3. 5-Amino-2-oxopentanoate:2-oxoglutarate aminotransferase, EC 2.6.1.9
   3-(imidazol-4-yl)-2-oxopropyl phosphate(2-) + L-glutamate <=> L-histidinol phosphate(1-) + 2-oxoglutarate  (intracellular)
   Genes: LPE509_01184 or LPE509_01968

4. L-Histidinol-phosphate phosphohydrolase, EC 3.1.3.15
   L-histidinol(1+) + phosphate <=> L-histidinol phosphate(1-) + H2O  (intracellular)
   Genes: LPE509_01969

5. R04558, EC 2.4.2.-, 4.1.3.-
   H(+) + D-erythro-1-(imidazol-4-yl)glycerol 3-phosphate(2-) + 5-amino-1-(5-phospho-D-ribosyl)imidazole-4-carboxamide(2-) + L-glutamate <=> 5-[(5-phospho-1-deoxy-D-ribulos-1-ylimino)methylamino]-1-(5-phospho-D-ribosyl)imidazole-4-carboxamide + L-glutamine zwitterion  (intracellular)
   Genes: LPE509_01972 or LPE509_02462 or LPE509_01970 or LPE509_02461

6. N-(5'-Phospho-D-ribosylformimino)-5-amino-1- (5''-phospho-D-ribosyl)-4-imidazolecarboxamide ketol-isomerase, EC 5.3.1.16
   1-(5-phospho-D-ribosyl)-5-[(5-phospho-D-ribosylamino)methylideneamino]imidazole-4-carboxamide(4-) <=> 5-[(5-phospho-1-deoxy-D-ribulos-1-ylimino)methylamino]-1-(5-phospho-D-ribosyl)imidazole-4-carboxamide  (intracellular)
   Genes: LPE509_01971

7. 5-Formiminotetrahydrofolate:L-glutamate N-formiminotransferase, EC 2.1.2.5, 4.3.1.4
   L-glutamate + 5-formimidoyltetrahydrofolate(2-) <=> N-formimidoyl-L-glutamate(1-) + (6S)-5,6,7,8-tetrahydrofolate  (intracellular)
   Genes: LPE509_02503

8. 4,5-Dihydro-4-oxo-5-imidazolepropanoate hydro-lyase, EC 4.2.1.49
   H(+) + 4-Imidazolone-5-propanoate <=> H(+) + H2O + trans-urocanate  (intracellular)
   Genes: LPE509_01824

9. L-histidine ammonia-lyase (urocanate-forming), EC 4.3.1.3
   NH4(+) + trans-urocanate <=> L-histidine zwitterion  (intracellular)
   Genes: LPE509_01823

10. L-histidinal:NAD+ oxidoreductase, EC 1.1.1.23
   H2O + L-histidinal + NAD(+) <=> 2 H(+) + NADH(2-) + L-histidine zwitterion  (intracellular)
   Genes: LPE509_01967

11. L-Histidinol:NAD+ oxidoreductase, EC 1.1.1.23
   H(+) + NADH(2-) + L-histidinal <=> L-histidinol(1+) + NAD(+)  (intracellular)
   Genes: LPE509_01967

12. 1-(5-phospho-D-ribosyl)-ATP:diphosphate phospho-alpha-D-ribosyl-transferase, EC 2.4.2.17
   ATP + 5-phosphoribosyl diphosphate <=> diphosphate(3-) + 1-(5-phospho-D-ribosyl)-ATP  (intracellular)
   Genes: LPE509_01966

13. Phosphoribosyl-ATP pyrophosphohydrolase, EC 3.6.1.31
   H(+) + diphosphate(3-) + 1-(5-phosphoribosyl)-5'-AMP <=> 1-(5-phospho-D-ribosyl)-ATP + H2O  (intracellular)
   Genes: LPE509_01973

14. D-erythro-1-(Imidazol-4-yl)glycerol 3-phosphate hydro-lyase, EC 4.2.1.19
   3-(imidazol-4-yl)-2-oxopropyl phosphate(2-) + H2O <=> D-erythro-1-(imidazol-4-yl)glycerol 3-phosphate(2-)  (intracellular)
   Genes: LPE509_01969

15. 1-(5-phospho-D-ribosyl)-AMP 1,6-hydrolase, EC 3.5.4.19
   1-(5-phospho-D-ribosyl)-5-[(5-phospho-D-ribosylamino)methylideneamino]imidazole-4-carboxamide(4-) <=> 1-(5-phosphoribosyl)-5'-AMP + H2O  (intracellular)
   Genes: LPE509_01973

Subsystem: Histidine metabolism